A KEGG organism pathway
Organism: Nostoc sp. UHCC 0926 (Prokaryotes > Bacteria > Cyanobacteriota > Nostoc)
Projected from a reference pathway through KEGG orthologs, so not all of it need apply to this organism.
Only part of this genome's gene assignments is listed here.

[Genes]
* secA (PQG02_01020): preprotein translocase subunit SecA [K03070; EC 7.4.2.8]
* secE (PQG02_02655): preprotein translocase subunit SecE [K03073]
* secF (PQG02_23230): preprotein translocase subunit SecF [K03074]
* secG (PQG02_10435): preprotein translocase subunit SecG [K03075]
* secY (PQG02_29570): preprotein translocase subunit SecY [K03076]
* ffh (PQG02_02170): signal recognition particle subunit SRP54 [K03106; EC 3.6.5.4]
* ftsY (PQG02_01885): fused signal recognition particle receptor [K03110]
* tatC (PQG02_01575): sec-independent protein translocase protein TatC [K03118]
* yidC (PQG02_00825): YidC/Oxa1 family membrane protein insertase [K03217]
* PQG02_07220: HlyD family efflux transporter periplasmic adaptor subunit [K11003]
* PQG02_07215: peptidase domain-containing ABC transporter [K11004]

The pathway described above: Bacterial secretion system - Nostoc sp. UHCC 0926
KEGG pathway nosq03070
Class: Environmental Information Processing > Membrane transport
